One subsystem of bsubtilis (hollowjellyfish0405/GEM-Analysis-gapseq-AlphaGEM-Zebrafish), a genome-scale metabolic model of an organism or community that the file does not name: 34 reactions and 5 genes.

1. Butanoate:CoA ligase (AMP-forming), EC 6.2.1.3
   ATP + CoA + Butyrate → PPi + H+ + AMP + Butyryl-CoA  (cytosol)
   Genes: sp_O07610_O07610 or sp_O31826_O31826 or sp_P94547_P94547

2. Palmitate:CoA ligase (AMP-forming), EC 6.2.1.3
   ATP + CoA + Palmitate → PPi + H+ + AMP + Palmitoyl-CoA  (cytosol)
   Genes: sp_O07610_O07610 or sp_O31826_O31826 or sp_P94547_P94547

3. Ferulate:CoA ligase (AMP-forming), EC 6.2.1.34
   ATP + CoA + Ferulate → PPi + H+ + AMP + Feruloyl-CoA  (cytosol)
   Genes: sp_O31826_O31826 or sp_P23971_P23971 or sp_P96575_P96575

4. FACOAL140(ISO), EC 6.2.1.3
   ATP + CoA + fa1 → PPi + AMP + fa1coa  (cytosol)
   Genes: sp_O07610_O07610 or sp_O31826_O31826 or sp_P94547_P94547

5. FACOAL150(anteiso), EC 6.2.1.3
   ATP + CoA + fa4 → PPi + AMP + fa4coa  (cytosol)
   Genes: sp_O07610_O07610 or sp_O31826_O31826 or sp_P94547_P94547

6. FACOAL150(ISO), EC 6.2.1.3
   ATP + CoA + fa3 → PPi + AMP + fa3coa  (cytosol)
   Genes: sp_O07610_O07610 or sp_O31826_O31826 or sp_P94547_P94547

7. FACOAL160(ISO), EC 6.2.1.3
   ATP + CoA + fa6 → PPi + AMP + fa6coa  (cytosol)
   Genes: sp_O07610_O07610 or sp_O31826_O31826 or sp_P94547_P94547

8. FACOAL170(anteiso), EC 6.2.1.3
   ATP + CoA + fa12 → PPi + AMP + fa12coa  (cytosol)
   Genes: sp_O07610_O07610 or sp_O31826_O31826 or sp_P94547_P94547

9. FACOAL170(ISO), EC 6.2.1.3
   ATP + CoA + fa11 → PPi + AMP + fa11coa  (cytosol)
   Genes: sp_O07610_O07610 or sp_O31826_O31826 or sp_P94547_P94547

10. acyl-coenzyme A ligase, EC 6.2.1.3
   ATP + CoA + Myristic acid → PPi + H+ + AMP + Myristoyl-CoA  (cytosol)
   Genes: sp_O07610_O07610 or sp_O31826_O31826 or sp_P94547_P94547

11. fatty-acid-CoA ligase (decanoate transport via vectoral Co-A coupling), EC 6.2.1.3
   ATP [cytosol] + CoA [cytosol] + H+ [extracellular space] + Decanoate [extracellular space] → PPi [cytosol] + 2 H+ [cytosol] + AMP [cytosol] + Decanoyl-CoA [cytosol]
   Genes: sp_O07610_O07610 or sp_O31826_O31826 or sp_P94547_P94547

12. fatty-acid-CoA ligase (dodecanoate transport via vectoral Co-A coupling), EC 6.2.1.3
   ATP [cytosol] + CoA [cytosol] + H+ [extracellular space] + ddca [extracellular space] → PPi [cytosol] + 2 H+ [cytosol] + AMP [cytosol] + Lauroyl-CoA [cytosol]
   Genes: sp_O07610_O07610 or sp_O31826_O31826 or sp_P94547_P94547

13. fatty-acid-CoA ligase (tetradecanoate transport via vectoral Co-A coupling), EC 6.2.1.3
   ATP [cytosol] + CoA [cytosol] + H+ [extracellular space] + Myristic acid [extracellular space] → PPi [cytosol] + 2 H+ [cytosol] + AMP [cytosol] + Myristoyl-CoA [cytosol]
   Genes: sp_O07610_O07610 or sp_O31826_O31826 or sp_P94547_P94547

14. fatty-acid-CoA ligase (tetradecenoate transport via vectoral Co-A coupling), EC 6.2.1.3
   ATP [cytosol] + CoA [cytosol] + H+ [extracellular space] + tetradecenoate [extracellular space] → PPi [cytosol] + H+ [cytosol] + AMP [cytosol] + Tetradecenoyl-CoA [cytosol]
   Genes: sp_O07610_O07610 or sp_O31826_O31826 or sp_P94547_P94547

15. fatty-acid-CoA ligase (hexadecanoate transport via vectoral Co-A coupling), EC 6.2.1.3
   ATP [cytosol] + CoA [cytosol] + H+ [extracellular space] + Palmitate [extracellular space] → PPi [cytosol] + 2 H+ [cytosol] + AMP [cytosol] + Palmitoyl-CoA [cytosol]
   Genes: sp_O07610_O07610 or sp_O31826_O31826 or sp_P94547_P94547

16. fatty-acid-CoA ligase (hexadecenoate transport via vectoral Co-A coupling), EC 6.2.1.3
   ATP [cytosol] + CoA [cytosol] + H+ [extracellular space] + hexadecenoate [extracellular space] → PPi [cytosol] + H+ [cytosol] + AMP [cytosol] + Hexadecenoyl-CoA [cytosol]
   Genes: sp_O07610_O07610 or sp_O31826_O31826 or sp_P94547_P94547

17. fatty-acid-CoA ligase (octadecanoate transport via vectoral Co-A coupling), EC 6.2.1.3
   ATP [cytosol] + CoA [cytosol] + H+ [extracellular space] + ocdca [extracellular space] → PPi [cytosol] + 2 H+ [cytosol] + AMP [cytosol] + strcoa [cytosol]
   Genes: sp_O07610_O07610 or sp_O31826_O31826 or sp_P94547_P94547

18. fatty-acid-CoA ligase (octadecenoate transport via vectoral Co-A coupling), EC 6.2.1.3
   ATP [cytosol] + CoA [cytosol] + H+ [extracellular space] + octadecenoate [extracellular space] → PPi [cytosol] + H+ [cytosol] + AMP [cytosol] + Octadecenoyl-CoA [cytosol]
   Genes: sp_O07610_O07610 or sp_O31826_O31826 or sp_P94547_P94547

19. fatty-acid-CoA ligase (hexanoate transport via vectoral Co-A coupling), EC 6.2.1.3
   ATP [cytosol] + CoA [cytosol] + H+ [extracellular space] + Hexanoate [extracellular space] → PPi [cytosol] + 2 H+ [cytosol] + AMP [cytosol] + Hexanoyl-CoA [cytosol]
   Genes: sp_O07610_O07610 or sp_O31826_O31826 or sp_P94547_P94547

20. fatty-acid-CoA ligase (octanoate transport via vectoral Co-A coupling), EC 6.2.1.3
   ATP [cytosol] + CoA [cytosol] + H+ [extracellular space] + octanoate [extracellular space] → PPi [cytosol] + 2 H+ [cytosol] + AMP [cytosol] + Octanoyl-CoA [cytosol]
   Genes: sp_O07610_O07610 or sp_O31826_O31826 or sp_P94547_P94547

21. octanoyl-CoA ligase, EC 6.2.1.3
   ATP + CoA + octanoate → PPi + H+ + AMP + Octanoyl-CoA  (cytosol)
   Genes: sp_O07610_O07610 or sp_O31826_O31826 or sp_P94547_P94547

22. fatty-acid--CoA ligase (octadecynoate), EC 6.2.1.3
   ATP + CoA + octadecynoate → PPi + AMP + Octadecynoyl-CoA  (cytosol)
   Genes: sp_O07610_O07610 or sp_O31826_O31826 or sp_P94547_P94547

23. acyl-coenzyme A ligase, EC 6.2.1.3
   ATP + CoA + ocdca → PPi + H+ + AMP + strcoa  (cytosol)
   Genes: sp_O07610_O07610 or sp_O31826_O31826 or sp_P94547_P94547

24. acyl-coenzyme A ligase, EC 6.2.1.3
   ATP + CoA + ddca → PPi + H+ + AMP + Lauroyl-CoA  (cytosol)
   Genes: sp_O07610_O07610 or sp_O31826_O31826 or sp_P94547_P94547

25. fatty-acid--CoA ligase (decanoate), peroxisomal, EC 6.2.1.3
   ATP + CoA + Decanoate → PPi + H+ + AMP + Decanoyl-CoA  (cytosol)
   Genes: sp_O07610_O07610 or sp_O31826_O31826 or sp_P94547_P94547

26. fatty-acid--CoA ligase (Iso-C16:1), EC 6.2.1.3
   ATP + CoA + Fatty acid (Iso-C16:1) ⇌ PPi + H+ + AMP + Iso-C16:1 CoA  (cytosol)
   Genes: sp_O07610_O07610 or sp_O31826_O31826 or sp_P94547_P94547

27. fatty-acid--CoA ligase (anteiso-C17:1), EC 6.2.1.3
   ATP + CoA + Fatty acid (Anteiso-C17:1) ⇌ PPi + H+ + AMP + Anteiso-C17:1 CoA  (cytosol)
   Genes: sp_O07610_O07610 or sp_O31826_O31826 or sp_P94547_P94547

28. fatty-acid--CoA ligase (Iso-C17:1), EC 6.2.1.3
   ATP + CoA + Fatty acid (Iso-C17:1) ⇌ PPi + H+ + AMP + Iso-C17:1 CoA  (cytosol)
   Genes: sp_O07610_O07610 or sp_O31826_O31826 or sp_P94547_P94547

29. fatty-acid--CoA ligase (Iso-C14:0), EC 6.2.1.3
   ATP + CoA + fa1 → PPi + AMP + Iso-C14:0 CoA  (cytosol)
   Genes: sp_O07610_O07610 or sp_O31826_O31826 or sp_P94547_P94547

30. fatty-acid--CoA ligase (anteiso-C15:0), EC 6.2.1.3
   ATP + CoA + fa4 → PPi + AMP + Anteiso-C15:0 CoA  (cytosol)
   Genes: sp_O07610_O07610 or sp_O31826_O31826 or sp_P94547_P94547

31. fatty-acid--CoA ligase (Iso-C15:0), EC 6.2.1.3
   ATP + CoA + fa3 → PPi + AMP + Iso-C15:0 CoA  (cytosol)
   Genes: sp_O07610_O07610 or sp_O31826_O31826 or sp_P94547_P94547

32. fatty-acid--CoA ligase (Iso-C16:0), EC 6.2.1.3
   ATP + CoA + fa6 → PPi + AMP + Iso-C16:0 CoA  (cytosol)
   Genes: sp_O07610_O07610 or sp_O31826_O31826 or sp_P94547_P94547

33. fatty-acid--CoA ligase (Iso-C17:0), EC 6.2.1.3
   ATP + CoA + fa11 → PPi + AMP + Iso-C17:0 CoA  (cytosol)
   Genes: sp_O07610_O07610 or sp_O31826_O31826 or sp_P94547_P94547

34. acyl coa transferase (c18:1(c9)), EC 6.2.1.3
   ATP + CoA + Oleate → PPi + H+ + AMP + cis-octadec-9-enoyl-coa  (cytosol)
   Genes: sp_O07610_O07610 or sp_O31826_O31826 or sp_P94547_P94547

Genes: sp_O07610_O07610, sp_O31826_O31826, sp_P94547_P94547, sp_P23971_P23971, sp_P96575_P96575

Subsystem: 6-gingerol analog biosynthesis (engineered)